De Novo Triacylglycerol Biosynthesis TG(18:0/18:2(9Z,12Z)/22:5(4Z,7Z,10Z,13Z,16Z)) (SMP0018593, PW019468)

Organism: Homo sapiens
Category: Metabolic

Summary:
A triglyceride (TG, triacylglycerol, TAG, or triacylglyceride) is an ester derived from glycerol and three fatty acids. Triglycerides are the main constituents of body fat in humans and other animals, as well as vegetable fat. They are also present in the blood to enable the bidirectional transference of adipose fat and blood glucose from the liver, and are a major component of human skin oils. (Wikipedia) De novo biosynthesis of triglycerides is also known as the phosphatidic acid pathway, and it is mainly associated with the liver and adipose tissue. All membrane-localized enzymes are coloured dark green in the image. First, dihydroxyacetone phosphate (or glycerone phosphate) from glycolysis is used by the cytosolic enzyme glycerol-3-phosphate dehydrogenase [NAD(+)] to synthesize sn-glycerol 3-phosphate. Second, the mitochondrial outer membrane enzyme glycerol-3-phosphate acyltransferase esterifies an acyl-group to the sn-1 position of sn-glycerol 3-phosphate to form 1-acyl-sn-glycerol 3-phosphate (lysophosphatidic acid or LPA). The next three steps are localized to the endoplasmic reticulum membrane. The enzyme 1-acyl-sn-glycerol-3-phosphate acyltransferase converts LPA into phosphatidic acid (1,2-diacyl-sn-glycerol 3-phosphate) by esterifying an acyl-group to the sn-2 position of the glycerol backbone. Next, magnesium-dependent phosphatidate phosphatase catalyzes the conversion of phosphatidic acid into diacylglycerol. Last, the enzyme diacylglycerol O-acyltransferase synthesizes triacylglycerol from diacylglycerol and a fatty acyl-CoA.

Reactions and transport:
1. NADH + Dihydroxyacetone phosphate + Hydrogen Ion => NAD + Glycerol 3-phosphate; enzyme: Glycerol-3-phosphate dehydrogenase [NAD(+)], cytoplasmic (GPD1)
2. Stearoyl-CoA + Glycerol 3-phosphate => Coenzyme A + LPA(18:0/0:0); enzyme: Glycerol-3-phosphate acyltransferase 1, mitochondrial (GPAM)
3. Linoleoyl-CoA + LPA(18:0/0:0) => Coenzyme A + PA(18:0/18:2(9Z,12Z)); enzyme: 1-acyl-sn-glycerol-3-phosphate acyltransferase alpha (AGPAT1)
4. Water + PA(18:0/18:2(9Z,12Z)) => DG(18:0/18:2(9Z,12Z)/0:0) + Phosphate; enzyme: Phosphatidate phosphatase LPIN1 (LPIN1)
5. DG(18:0/18:2(9Z,12Z)/0:0) + Osbondoyl-CoA => Coenzyme A + TG(18:0/18:2(9Z,12Z)/22:5(4Z,7Z,10Z,13Z,16Z)); enzyme: Diacylglycerol O-acyltransferase 1 (DGAT1)

Linked pathways:
Glycolysis via Dihydroxyacetone phosphate

Proteins:
1-acyl-sn-glycerol-3-phosphate acyltransferase alpha (AGPAT1, Q99943); Diacylglycerol O-acyltransferase 1 (DGAT1, O75907); Glycerol-3-phosphate acyltransferase 1, mitochondrial (GPAM, Q9HCL2); Glycerol-3-phosphate dehydrogenase [NAD(+)], cytoplasmic (GPD1, P21695); Phosphatidate phosphatase LPIN1 (LPIN1, Q14693)

Metabolites:
Coenzyme A; DG(18:0/18:2(9Z,12Z)/0:0); Dihydroxyacetone phosphate; Glycerol 3-phosphate; Hydrogen Ion; LPA(18:0/0:0); Linoleoyl-CoA; NAD; NADH; Osbondoyl-CoA; PA(18:0/18:2(9Z,12Z)); Phosphate; Stearoyl-CoA; TG(18:0/18:2(9Z,12Z)/22:5(4Z,7Z,10Z,13Z,16Z)); Water

References:
PMID 18238778, PMID 21873652, PMID 16214399, PMID 8944226, PMID 24549054, PMID 7772607, PMID 14702039, PMID 17974005